Nucleotide Salvage Pathway in an organism or community that the file does not name
Subsystem of SRR9206322.asm1 (Gibbons-Lab/2021_microbiome_course_data), a genome-scale metabolic model of an organism or community that the file does not name. It holds 118 reactions and 59 genes.
The model file names no subsystems; reactions are grouped by the subsystem or pathway that their identifiers have in BiGG, VMH, KEGG or MetaCyc, so a group may be only a fragment of its pathway.

- 2',3'-Cyclic UMP + H2O => 3 UMP + H+ in the periplasm. 2',3'-cyclic-nucleotide phosphodiesterase (UMP) (periplasm) (EC 3.1.4.16), encoded by k141_30_3.
- 3 UMP + H2O => Phosphate + Uridine in the periplasm. 3'-nucleotidase (UMP) (periplasm) (EC 3.1.3.6), encoded by k141_1_8 or k141_30_3.
- 2',3'-Cyclic CMP + H2O => 3 CMP + H+ in the periplasm. 2',3'-cyclic-nucleotide phosphodiesterase (CMP) (periplasm) (EC 3.1.4.16), encoded by k141_30_3.
- 3 CMP + H2O => Cytidine + Phosphate in the periplasm. 3'-nucleotidase (CMP) (periplasm) (EC 3.1.3.6), encoded by k141_1_8 or k141_30_3.
- 2',3'-Cyclic AMP + H2O => 3 AMP + H+ in the periplasm. 2',3'-cyclic-nucleotide phosphodiesterase (AMP) (periplasm) (EC 3.1.4.16), encoded by k141_30_3.
- 3 AMP + H2O => Adenosine + Phosphate in the periplasm. 3'-nucleotidase (AMP) (periplasm) (EC 3.1.3.6), encoded by k141_1_8 or k141_30_3.
- 2',3'-Cyclic GMP + H2O => Guanosine 3 phosphate + H+ in the periplasm. 2',3'-cyclic-nucleotide phosphodiesterase (GMP) (periplasm) (EC 3.1.4.16), encoded by k141_30_3.
- Guanosine 3 phosphate + H2O => Guanosine + Phosphate in the periplasm. 3'-nucleotidase (GMP) (periplasm) (EC 3.1.3.6), encoded by k141_1_8 or k141_30_3.
- AMP + ATP <=> 2 ADP in the cytosol. Adenylate kinase (EC 2.7.4.3), encoded by k141_14_28.
- AMP + GTP <=> ADP + GDP in the cytosol. Adentylate kinase (GTP) (EC 2.7.4.10, 2.7.4.4), encoded by k141_14_28.
- ATP => CAMP + Diphosphate in the cytosol. Adenylate cyclase (EC 4.6.1.1), no gene assigned.
- CAMP + H2O => AMP + H+ in the cytosol. 3',5'-cyclic-nucleotide phosphodiesterase (EC 3.1.4.17, 3.1.4.53), encoded by k141_90_28.
- ADPribose + H2O => AMP + 2 H+ + Alpha-D-Ribose 5-phosphate in the cytosol. ADPribose diphosphatase (EC 3.6.1.13), encoded by k141_44_113.
- AMP + H2O => Adenine + Alpha-D-Ribose 5-phosphate in the cytosol. AMP nucleosidase (EC 3.2.2.4), encoded by k141_48_27.
- Adenine + 5-Phospho-alpha-D-ribose 1-diphosphate => AMP + Diphosphate in the cytosol. Adenine phosphoribosyltransferase (EC 2.4.2.7, 2.4.2.8), encoded by k141_14_29 or k141_18_41 or k141_1_34 or k141_6_120.
- Adenosine + Phosphate <=> Adenine + Alpha-D-Ribose 1-phosphate in the cytosol. Purine-nucleoside phosphorylase (Adenosine) (EC 2.4.2.1), encoded by k141_55_13 or k141_82_5.
- Deoxyadenosine + Phosphate <=> 2-Deoxy-D-ribose 1-phosphate + Adenine in the cytosol. Purine-nucleoside phosphorylase (Deoxyadenosine) (EC 2.4.2.1), encoded by k141_55_13 or k141_82_5.
- Deoxyuridine + Phosphate <=> 2-Deoxy-D-ribose 1-phosphate + Uracil in the cytosol. Deoxyuridine phosphorylase (EC 2.4.2.1, 2.4.2.2, 2.4.2.3, 2.4.2.4), encoded by k141_55_13 or k141_82_5.
- Deoxyguanosine + Phosphate <=> 2-Deoxy-D-ribose 1-phosphate + Guanine in the cytosol. Purine-nucleoside phosphorylase (Deoxyguanosine) (EC 2.4.2.1, 2.4.2.4), encoded by k141_55_13 or k141_82_5.
- Deoxyinosine + Phosphate <=> 2-Deoxy-D-ribose 1-phosphate + Hypoxanthine in the cytosol. Purine-nucleoside phosphorylase (Deoxyinosine) (EC 2.4.2.1, 2.4.2.4), encoded by k141_55_13 or k141_82_5.
- Phosphate + Thymidine <=> 2-Deoxy-D-ribose 1-phosphate + Thymine in the cytosol. Thymidine phosphorylase (EC 2.4.2.2, 2.4.2.4), encoded by k141_82_5.
- Hypoxanthine + 5-Phospho-alpha-D-ribose 1-diphosphate => IMP + Diphosphate in the cytosol. Hypoxanthine phosphoribosyltransferase (Hypoxanthine) (EC 2.4.2.8), encoded by k141_14_29.
- H2O + IMP => Inosine + Phosphate in the cytosol. 5'-nucleotidase (IMP) (EC 3.1.3.5, 3.1.3.99), encoded by k141_43_27.
- Inosine + Phosphate <=> Hypoxanthine + Alpha-D-Ribose 1-phosphate in the cytosol. Purine-nucleoside phosphorylase (Inosine) (EC 2.4.2.1, 2.4.2.15), encoded by k141_55_13 or k141_82_5.
- Guanosine + Phosphate <=> Guanine + Alpha-D-Ribose 1-phosphate in the cytosol. Purine-nucleoside phosphorylase (Guanosine) (EC 2.4.2.1, 2.4.2.15), encoded by k141_55_13 or k141_82_5.
- Guanine + H2O + H+ => Ammonium + Xanthine in the cytosol. Guanine deaminase (EC 3.5.4.3), encoded by k141_60_31.
- Phosphate + Xanthosine <=> Alpha-D-Ribose 1-phosphate + Xanthine in the cytosol. Purine-nucleoside phosphorylase (Xanthosine) (EC 2.4.2.-, 2.4.2.1), encoded by k141_55_13 or k141_82_5.
- 5-Phospho-alpha-D-ribose 1-diphosphate + Xanthine => Diphosphate + Xanthosine 5'-phosphate in the cytosol. Xanthine phosphoribosyltransferase (EC 2.4.2.22, 2.4.2.8), encoded by k141_14_29 or k141_18_41.
- H2O + Xanthosine 5'-phosphate => Phosphate + Xanthosine in the cytosol. 5'-nucleotidase (XMP) (EC 3.1.3.5), encoded by k141_15_49 or k141_43_27.
- Guanine + 5-Phospho-alpha-D-ribose 1-diphosphate => GMP + Diphosphate in the cytosol. Guanine phosphoribosyltransferase (EC 2.4.2.22, 2.4.2.7, 2.4.2.8), encoded by k141_14_29 or k141_1_34 or k141_6_120.
- ATP + GMP <=> ADP + GDP in the cytosol. Guanylate kinase (GMP:ATP) (EC 2.7.4.8), encoded by k141_84_109.
- GMP + H2O => Guanosine + Phosphate in the cytosol. 5'-nucleotidase (GMP) (EC 3.1.3.5), encoded by k141_15_49 or k141_43_27.
- 5,6-dihydrouracil + NAD+ <=> H+ + NADH + Uracil in the cytosol. Dihydrouracil dehydrogenase (NAD) (EC 1.3.1.1), encoded by k141_14_144.
- 5-Phospho-alpha-D-ribose 1-diphosphate + Uracil => Diphosphate + UMP in the cytosol. Uracil phosphoribosyltransferase (EC 2.4.2.9), encoded by k141_22_99.
- H2O + UMP => Phosphate + Uridine in the cytosol. 5'-nucleotidase (UMP) (EC 3.1.3.5), encoded by k141_15_49 or k141_43_27.
- ATP + Uridine => ADP + H+ + UMP in the cytosol. Uridine kinase  ATPUridine (EC 2.7.1.213, 2.7.1.48), encoded by k141_44_85 or k141_60_87.
- ATP + UMP <=> ADP + UDP in the cytosol. UMP kinase (EC 2.7.4.14, 2.7.4.22, 2.7.4.4), encoded by k141_14_146 or k141_43_85 or k141_84_71 or (k141_43_85 and k141_84_71).
- GTP + Uridine => GDP + H+ + UMP in the cytosol. Uridine kinase (GTP:Uridine) (EC 2.7.1.48), encoded by k141_44_85 or k141_60_87.
- 2 ATP + H+ => P1,P4-Bis(5'-adenosyl) tetraphosphate + Diphosphate in the cytosol. Ap4A synthetase (EC 2.7.7), encoded by k141_11_19 or k141_84_34.
- P1,P4-Bis(5'-adenosyl) tetraphosphate + H2O => 2 ADP + 2 H+ in the cytosol. Ap4A hydrolase (EC 3.6.1.41), no gene assigned.
- ATP + H2O + H+ => ITP + Ammonium in the cytosol. ATP amine hydrolysis (spontaneous) (EC 3.5.4.17, 3.5.4.18), spontaneous (no gene).
- AMP + ITP <=> ADP + IDP in the cytosol. Adentylate kinase (ITP), encoded by k141_14_28.
- H2O + ITP => H+ + IDP + Phosphate in the cytosol. Nucleoside-triphosphatase (ITP) (EC 3.6.1.5), encoded by k141_43_87.
- H2O + ITP => H+ + IMP + Diphosphate in the cytosol. Nucleoside triphosphate pyrophosphorylase (itp) (EC 3.6.1.-, 3.6.1.8, 3.6.1.9), encoded by k141_14_99 or k141_6_3.
- Cytosine + H2O + H+ => Ammonium + Uracil in the cytosol. Cytosine deaminase (EC 3.5.4.1), encoded by k141_43_77.
- ATP + CMP <=> ADP + CDP in the cytosol. Cytidylate kinase (CMP) (EC 2.7.4.14, 2.7.4.25), encoded by k141_14_146 or k141_84_71.
- ATP + CDP <=> ADP + CTP in the cytosol. Nucleoside-diphosphate kinase (ATP:CDP) (EC 2.7.4.6), encoded by k141_14_28 or k141_89_49.
- CTP + H2O => CDP + H+ + Phosphate in the cytosol. Nucleoside-triphosphatase (CTP) (EC 3.6.1.15, 3.6.1.5), encoded by k141_43_87.
- CDP + H+ + Phosphoenolpyruvate => CTP + Pyruvate in the cytosol. Pyruvate kinase(4) (EC 2.7.1.40), encoded by k141_22_45.
- CTP + H2O => CMP + H+ + Diphosphate in the cytosol. Nucleoside triphosphate pyrophosphorylase (ctp) (EC 3.6.1.65, 3.6.1.8, 3.6.1.9), encoded by k141_14_99.
- CTP + Reduced thioredoxin => DCTP + H2O + Oxidized thioredoxin in the cytosol. Ribonucleoside triphosphate reductase  CTP (EC 1.17.4.2), encoded by k141_43_72 or k141_84_123 or k141_84_124.
- DCTP + H2O + H+ => DUTP + Ammonium in the cytosol. DCTP deaminase (EC 3.5.4.13), encoded by k141_14_177.
- DUTP + H2O => DUMP + H+ + Diphosphate in the cytosol. DUTP diphosphatase (EC 3.6.1.-, 3.6.1.23, 3.6.1.9), encoded by k141_14_99 or k141_17_46.
- DUMP + H2O => Deoxyuridine + Phosphate in the cytosol. 5'-nucleotidase (dUMP) (EC 3.1.3.5, 3.1.3.89), encoded by k141_15_49 or k141_43_27.
- ATP + Deoxyuridine => ADP + DUMP + H+ in the cytosol. Deoxyuridine kinase (ATP:Deoxyuridine) (EC 2.7.1.145, 2.7.1.21), encoded by k141_30_56.
- DUMP + 5,10-Methylenetetrahydrofolate => 7,8-Dihydrofolate + DTMP in the cytosol. Thymidylate synthase (EC 2.1.1.45), encoded by k141_84_85.
- ATP + DTMP <=> ADP + DTDP in the cytosol. DTMP kinase (EC 2.7.4.12, 2.7.4.13, 2.7.4.9), no gene assigned.
- ATP + DTDP <=> ADP + DTTP in the cytosol. Nucleoside-diphosphate kinase (ATP:dTDP) (EC 2.7.4.6), encoded by k141_14_28 or k141_89_49.
- DTTP + H2O => DTMP + H+ + Diphosphate in the cytosol. Nucleoside triphosphate pyrophosphorylase (dttp) (EC 3.6.1.19, 3.6.1.9), encoded by k141_14_99 or k141_91_167.
- DTMP + H2O => Phosphate + Thymidine in the cytosol. 5'-nucleotidase (dTMP) (EC 3.1.3.35, 3.1.3.5, 3.1.3.89), encoded by k141_15_49 or k141_43_27.
- ATP + Thymidine => ADP + DTMP + H+ in the cytosol. Thymidine kinase (ATP:thymidine) (EC 2.7.1.145, 2.7.1.21), encoded by k141_30_56.
- ATP + DUMP <=> ADP + DUDP in the cytosol. Uridylate kinase (dUMP) (EC 2.7.4.13, 2.7.4.4, 2.7.4.9), encoded by k141_43_85 or k141_84_71.
- ATP + DUDP <=> ADP + DUTP in the cytosol. Nucleoside-diphosphate kinase (ATP:dUDP) (EC 2.7.4.6), encoded by k141_14_28 or k141_89_49.
- ATP + DCDP <=> ADP + DCTP in the cytosol. Nucleoside-diphosphate kinase (ATP:dCDP) (EC 2.7.4.6), encoded by k141_14_28 or k141_89_49.
- DCTP + H2O => DCMP + H+ + Diphosphate in the cytosol. Nucleoside triphosphate pyrophosphorylase (dctp) (EC 3.6.1.12, 3.6.1.65, 3.6.1.9), encoded by k141_14_99.
- ATP + DCMP <=> ADP + DCDP in the cytosol. Cytidylate kinase (dCMP) (EC 2.7.4.13, 2.7.4.14, 2.7.4.25), encoded by k141_84_71.
- DCMP + H2O => Deoxycytidine + Phosphate in the cytosol. 5'-nucleotidase (dCMP) (EC 3.1.3.5, 3.1.3.89), encoded by k141_15_49 or k141_43_27.
- Deoxycytidine + H2O + H+ => Deoxyuridine + Ammonium in the cytosol. Deoxycytidine deaminase (EC 3.5.4.5), encoded by k141_14_177.
- CTP + Flavodoxin (reduced) - obsolete => DCTP + Flavodoxin (oxidized) - obsolete + H2O in the cytosol. Ribonucleoside-triphosphate reductase (CTP) (flavodoxin), encoded by k141_84_124 or (k141_15_41 and k141_84_124).
- CDP + Reduced thioredoxin => DCDP + H2O + Oxidized thioredoxin in the cytosol. Ribonucleoside-diphosphate reductase (CDP) (EC 1.17.4.1), encoded by k141_11_60 or k141_43_72 or k141_60_71 or k141_78_35 or k141_84_16 or (k141_43_72 and k141_78_35) or (k141_60_71 and k141_78_35).
- 2 GTP => Cyclic diguanosine monophosphate + 2 Diphosphate in the cytosol. Diguanylate cyclase, encoded by k141_11_51 or k141_16_26 or k141_60_146 or k141_65_7.
- GTP + 2 H2O => GMP + 2 H+ + 2 Phosphate in the cytosol. GTP diphosphohydrolase (EC 3.6.1.5), encoded by k141_43_32.
- GTP + H2O + H+ => Ammonium + XTP in the cytosol. GTP amine hydrolysis (spontaneous), spontaneous (no gene).
- H2O + XTP => H+ + Diphosphate + Xanthosine 5'-phosphate in the cytosol. Nucleoside triphosphate pyrophosphorylase (xtp) (EC 3.6.1.-, 3.6.1.66), encoded by k141_14_99 or k141_6_3.
- GTP => 3',5'-Cyclic GMP + Diphosphate in the cytosol. Guanylate cyclase (EC 4.6.1.1, 4.6.1.2), encoded by k141_11_51.
- 3',5'-Cyclic GMP + H2O => GMP + H+ in the cytosol. 3',5'-cyclic-nucleotide phosphodiesterase (EC 3.1.4.17, 3.1.4.35), encoded by k141_90_28.
- 5-Phosphoguanylyl(3->5)guanosine + H2O => 2 GMP + H+ in the cytosol. Linear diguanylate phosphodiesterase, no gene assigned.
- ATP + GDP <=> ADP + GTP in the cytosol. Nucleoside-diphosphate kinase (ATP:GDP) (EC 2.7.4.6), encoded by k141_14_28 or k141_89_49.
- ATP + UDP <=> ADP + UTP in the cytosol. Nucleoside-diphosphate kinase (ATP:UDP) (EC 2.7.4.6), encoded by k141_14_28 or k141_89_49.
- H2O + UTP => H+ + Diphosphate + UMP in the cytosol. Nucleoside triphosphate pyrophosphorylase (utp) (EC 3.6.1.8, 3.6.1.9), encoded by k141_14_99 or k141_91_167.
- Reduced thioredoxin + UTP => DUTP + H2O + Oxidized thioredoxin in the cytosol. Ribonucleoside triphosphate reductase  UTP (EC 1.17.4.2), encoded by k141_43_72 or k141_84_123 or k141_84_124.
- Flavodoxin (reduced) - obsolete + UTP => DUTP + Flavodoxin (oxidized) - obsolete + H2O in the cytosol. Ribonucleoside-triphosphate reductase (UTP) (flavodoxin), encoded by k141_84_124 or (k141_15_41 and k141_84_124).
- ATP + H+ + Nicotinate D-ribonucleotide <=> Deamino-NAD+ + Diphosphate in the cytosol. Nicotinate-nucleotide adenylyltransferase (EC 2.7.7.1, 2.7.7.18), encoded by k141_84_108.
- H2O + UMP => Phosphate + Uridine in the periplasm. 5'-nucleotidase (UMP) (EC 3.1.3.5), encoded by k141_1_8.
- CMP + H2O => Cytidine + Phosphate in the cytosol. 5'-nucleotidase (CMP) (EC 3.1.3.5, 3.1.3.91), encoded by k141_15_49 or k141_43_27.
- Cytidine + H2O + H+ => Ammonium + Uridine in the cytosol. Cytidine deaminase (EC 3.5.4.5), encoded by k141_26_33.
- ATP + Cytidine => ADP + CMP + H+ in the cytosol. ATP:cytidine 5'-phosphotransferase (EC 2.7.1.213, 2.7.1.48), encoded by k141_44_85 or k141_60_87.
- Cytidine + GTP => CMP + GDP + H+ in the cytosol. Cytidine kinase (GTP) (EC 2.7.1.213, 2.7.1.48), encoded by k141_44_85 or k141_60_87.
- AMP + H2O => Adenosine + Phosphate in the cytosol. 5'-nucleotidase (AMP) (EC 3.1.3.5), encoded by k141_15_49 or k141_43_27.
- Adenosine + H2O + H+ => Inosine + Ammonium in the cytosol. Adenosine deaminase (EC 3.5.4.4), encoded by k141_43_77.
- Adenosine + ATP => ADP + AMP + H+ in the cytosol. Adenosine kinase (EC 2.7.1.20, 2.7.1.74), encoded by k141_14_28 or k141_44_103.
- GTP + H2O => GDP + H+ + Phosphate in the cytosol. Nucleoside-triphosphatase (GTP) (EC 3.6.1.15, 3.6.1.5, 3.6.5.1, 3.6.5.2, 3.6.5.3, 3.6.5.4, 3.6.5.5, 3.6.5.6), encoded by k141_43_115 or k141_43_2 or k141_43_87 or k141_71_36 or k141_77_66 or (k141_6_3 and k141_71_21 and k141_71_36 and k141_89_3).
- GTP + H2O => GMP + H+ + Diphosphate in the cytosol. Nucleoside triphosphate pyrophosphorylase (gtp) (EC 3.6.1.-, 3.6.1.8, 3.6.1.9), encoded by k141_14_99 or k141_44_113.
- ATP + H2O => AMP + H+ + Diphosphate in the cytosol. Nucleoside triphosphate pyrophosphorylase (atp) (EC 3.6.1.8, 3.6.1.9), encoded by k141_14_99.
- GTP + H2O => Guanosine + Inorganic triphosphate in the cytosol. Nucleoside triphosphate tripolyhydrolase, encoded by k141_17_47.
- H+ + Phosphoenolpyruvate + UDP => Pyruvate + UTP in the cytosol. Pyruvate kinase(2) (EC 2.7.1.40), encoded by k141_22_45.
- GDP + H+ + Phosphoenolpyruvate => GTP + Pyruvate in the cytosol. Pyruvate kinase(3) (EC 2.7.1.40), encoded by k141_22_45.
- ADP + Reduced thioredoxin => DADP + H2O + Oxidized thioredoxin in the cytosol. Ribonucleoside-diphosphate reductase (ADP) (EC 1.17.4.1), encoded by k141_11_60 or k141_43_72 or k141_60_71 or k141_78_35 or k141_84_16 or (k141_43_72 and k141_78_35) or (k141_60_71 and k141_78_35).
- ATP + DAMP <=> ADP + DADP in the cytosol. Deoxyadenylate kinase (EC 2.7.4.11, 2.7.4.13, 2.7.4.3), encoded by k141_14_28.
- ATP + DADP <=> ADP + DATP in the cytosol. Nucleoside-diphosphate kinase (ATP:dADP) (EC 2.7.4.6), encoded by k141_14_28 or k141_89_49.
- DATP + H2O + H+ => DITP(4-) + Ammonium in the cytosol. DATP amine hydrolysis (spontaneous), spontaneous (no gene).
- DITP(4-) + H2O => DIDP; 2'-deoxyinosine-5'-diphosphate(3-) + H+ + Phosphate in the cytosol. Nucleoside-triphosphatase (dITP), encoded by k141_6_3.
- DITP(4-) + H2O => DIMP C10H12N4O7P + H+ + Diphosphate in the cytosol. Nucleoside triphosphate pyrophosphorylase (ditp) (EC 3.6.1.-, 3.6.1.66), encoded by k141_14_99 or k141_6_3.
- DIMP C10H12N4O7P + H2O => Deoxyinosine + Phosphate in the cytosol. 5'-nucleotidase (dIMP), no gene assigned.
- DATP + H2O => DAMP + H+ + Diphosphate in the cytosol. Nucleoside triphosphate pyrophosphorylase (datp) (EC 3.6.1.19, 3.6.1.9), encoded by k141_14_99.
- DAMP + H2O => Deoxyadenosine + Phosphate in the cytosol. 5'-nucleotidase (dAMP) (EC 3.1.3.5, 3.1.3.89), encoded by k141_15_49 or k141_30_3 or k141_43_27.
- Deoxyadenosine + H2O + H+ => Deoxyinosine + Ammonium in the cytosol. Deoxyadenosine deaminase (EC 3.5.4.4), encoded by k141_43_77.
- GDP + Reduced thioredoxin => DGDP + H2O + Oxidized thioredoxin in the cytosol. Ribonucleoside-diphosphate reductase (GDP) (EC 1.17.4.1), encoded by k141_11_60 or k141_43_72 or k141_60_71 or k141_78_35 or k141_84_16 or (k141_43_72 and k141_78_35) or (k141_60_71 and k141_78_35).
- ATP + DGMP <=> ADP + DGDP in the cytosol. Deoxyguanylate kinase (dGMP:ATP) (EC 2.7.4.12, 2.7.4.13, 2.7.4.8), encoded by k141_84_109.
- ATP + DGDP <=> ADP + DGTP in the cytosol. Nucleoside-diphosphate kinase (ATP:dGDP) (EC 2.7.4.6), encoded by k141_14_28 or k141_89_49.
- DGTP + H2O => DGMP + H+ + Diphosphate in the cytosol. Nucleoside triphosphate pyrophosphorylase (dgtp) (EC 3.6.1.-, 3.6.1.19, 3.6.1.9), encoded by k141_14_99 or k141_44_113.
- DGMP + H2O => Deoxyguanosine + Phosphate in the cytosol. 5'-nucleotidase (dGMP) (EC 3.1.3.5, 3.1.3.89), encoded by k141_15_49 or k141_43_27.
- DGTP + H2O => Deoxyguanosine + Inorganic triphosphate in the cytosol. Nucleoside triphosphate tripolyhydrolase (EC 3.1.5.1), encoded by k141_17_47.
- Reduced thioredoxin + UDP => DUDP + H2O + Oxidized thioredoxin in the cytosol. Ribonucleoside-diphosphate reductase (UDP) (EC 1.17.4.1), encoded by k141_11_60 or k141_43_72 or k141_60_71 or k141_78_35 or k141_84_16 or (k141_43_72 and k141_78_35) or (k141_60_71 and k141_78_35).
- ATP + Reduced thioredoxin => DATP + H2O + Oxidized thioredoxin in the cytosol. Ribonucleoside triphosphate reductase  ATP (EC 1.17.4.2), encoded by k141_43_72 or k141_84_123 or k141_84_124.
- ATP + Flavodoxin (reduced) - obsolete => DATP + Flavodoxin (oxidized) - obsolete + H2O in the cytosol. Ribonucleoside-triphosphate reductase (ATP) (flavodoxin), encoded by k141_84_124 or (k141_15_41 and k141_84_124).
- GTP + Reduced thioredoxin => DGTP + H2O + Oxidized thioredoxin in the cytosol. Ribonucleoside triphosphate reductase  GTP (EC 1.17.4.2), encoded by k141_43_72 or k141_84_123 or k141_84_124.
- Flavodoxin (reduced) - obsolete + GTP => DGTP + Flavodoxin (oxidized) - obsolete + H2O in the cytosol. Ribonucleoside-triphosphate reductase (GTP) (flavodoxin), encoded by k141_84_124 or (k141_15_41 and k141_84_124).